Folate transport and metabolism - Marinobacter sp. LQ44
KEGG pathway mlq04981
Organism: Marinobacter sp. LQ44 (Prokaryotes > Bacteria > other Gammaproteobacteria > Marinobacter)
The steps and any description are KEGG's general ones. This genome's genes are matched to them by orthology.
Class: Organismal Systems > Digestive system

[Genes]
  ASQ50_08170: 5-formyltetrahydrofolate cyclo-ligase [K01934; EC 6.3.3.2]
  ASQ50_15740: dihydrofolate reductase [K00287; EC 1.5.1.3]
  glyA (ASQ50_15245): serine hydroxymethyltransferase [K00600; EC 2.1.2.1]
  ASQ50_15735: thymidylate synthase [K00560; EC 2.1.1.45]
  ASQ50_00815: methionine synthase [K00548; EC 2.1.1.13]
